Cardiolipin Biosynthesis CL(15:0/16:0/i-18:0/20:0) (SMP0204860)

Organism: Homo sapiens
Category: Metabolite Pathway / Metabolic

Description:
Cardiolipin (CL) is an important component of the inner mitochondrial membrane where it constitutes about 20% of the total lipid composition. It is essential for the optimal function of numerous enzymes that are involved in mitochondrial energy metabolism (Wikipedia). Cardiolipin biosynthesis occurs mainly in the mitochondria, but there also exists an alternative synthesis route for CDP-diacylglycerol that takes place in the endoplasmic reticulum. This second route may supplement this pathway. All membrane-localized enzymes are coloured dark green in the image. First, dihydroxyacetone phosphate (or glycerone phosphate) from glycolysis is used by the cytosolic enzyme glycerol-3-phosphate dehydrogenase [NAD(+)] to synthesize sn-glycerol 3-phosphate. Second, the mitochondrial outer membrane enzyme glycerol-3-phosphate acyltransferase esterifies an acyl-group to the sn-1 position of sn-glycerol 3-phosphate to form 1-acyl-sn-glycerol 3-phosphate (lysophosphatidic acid or LPA). Third, the enzyme 1-acyl-sn-glycerol-3-phosphate acyltransferase converts LPA into phosphatidic acid (PA or 1,2-diacyl-sn-glycerol 3-phosphate) by esterifying an acyl-group to the sn-2 position of the glycerol backbone. PA is then transferred to the inner mitochondrial membrane to continue cardiolipin synthesis. Fourth, magnesium-dependent phosphatidate cytidylyltransferase catalyzes the conversion of PA into CDP-diacylglycerol. Fifth, CDP-diacylglycerol--glycerol-3-phosphate 3-phosphatidyltransferase synthesizes phosphatidylglycerophosphate (PGP). Sixth, phosphatidylglycerophosphatase and protein-tyrosine phosphatase dephosphorylates PGP to form phosphatidylglycerol (PG). Last, cardiolipin synthase catalyzes the synthesis of cardiolipin by transferring a phosphatidyl group from a second CDP-diacylglycerol to PG. It requires a divalent metal cation cofactor.

References:
PMID 16678169, PMID 21173190, PMID 22409430, PMID 18238778, PMID 16460752, PMID 24549054, PMID 7772607, PMID 14702039, PMID 17974005